S1SBMLmodel (Benjamin-Reyes-S/MitoCore-curation-workflow): Boundary conditions - essential amino acids
Organism: Homo sapiens
9 reactions and 12 genes.

1. HIStiDF L-histidine transport via diffusion (extracellular to cytosol) (HIStiDF)
   L-Histidine [external] → L-Histidine [cytosol]
   Genes: (SLC7A8 and SLC3A2) or SLC7A2 or SLC7A5 or SLC36A1 or SLC7A1 or SLC43A1 or SLC7A7 or SLC7A3 or SLC43A2

2. ILEtec L-isoleucine transport via diffusion (extracellular to cytosol) (ILEtec)
   L-Isoleucine [external] → L-Isoleucine [cytosol]
   Genes: (SLC7A8 and SLC3A2) or SLC7A2 or SLC7A5 or SLC36A1 or SLC7A1 or SLC43A1 or SLC7A7 or SLC7A3 or SLC43A2

3. LEUtec L-leucine transport via diffusion (extracellular to cytosol) (LEUtec)
   L-Leucine [external] → L-Leucine [cytosol]
   Genes: (SLC7A8 and SLC3A2) or SLC7A2 or SLC7A5 or SLC36A1 or SLC7A1 or SLC43A1 or SLC7A7 or SLC7A3 or SLC43A2

4. LYStiDF L-lysine transport via diffusion (extracellular to cytosol) (LYStiDF)
   L-Lysine [external] → L-Lysine [cytosol]

5. METtec L-methionine transport via diffusion (extracellular to cytosol) (METtec)
   L-Methionine [external] → L-Methionine [cytosol]
   Genes: (SLC7A8 and SLC3A2) or SLC7A2 or SLC7A5 or SLC36A1 or SLC7A1 or SLC43A1 or SLC7A7 or SLC7A3 or SLC43A2

6. PHEtec L-phenylalanine transport via diffusion (extracellular to cytosol) (PHEtec)
   L-Phenylalanine [external] → L-Phenylalanine [cytosol]
   Genes: (SLC7A8 and SLC3A2) or SLC7A2 or SLC7A5 or SLC16A10 or SLC36A1 or SLC7A1 or SLC43A1 or SLC7A7 or SLC7A3 or SLC43A2

7. r2534 L-threonine transport (r2534)
   L-Threonine [external] → L-Threonine [cytosol]
   Genes: (SLC7A8 and SLC3A2) or SLC7A2 or SLC7A5 or SLC36A1 or SLC7A10 or SLC7A1 or SLC43A1 or SLC7A7 or SLC7A3 or SLC43A2

8. TRPt L-tryptophan transport (TRPt)
   L-Tryptophan [external] → L-Tryptophan [cytosol]
   Genes: (SLC7A8 and SLC3A2) or SLC7A2 or SLC7A5 or SLC16A10 or SLC36A1 or SLC7A1 or SLC43A1 or SLC7A7 or SLC7A3 or SLC43A2

9. VALtec L-valine transport via diffusion (extracellular to cytosol) (VALtec)
   L-Valine [external] → L-Valine [cytosol]
   Genes: (SLC7A8 and SLC3A2) or SLC7A2 or SLC7A5 or SLC36A1 or SLC7A1 or SLC43A1 or SLC7A7 or SLC7A3 or SLC43A2

Genes: SLC7A8, SLC3A2, SLC7A2, SLC7A5, SLC36A1, SLC7A1, SLC43A1, SLC7A7, SLC7A3, SLC43A2, SLC16A10, SLC7A10